RA10 (SystemsBioinformatics/pub-data): palmitate biosynthesis I (animals and fungi)
Organism: Pseudomonas putida KT2440
14 reactions and 5 genes.

1. (R)-3-hydroxyhexanoyl-[acyl-carrier-protein]:NADP+ oxidoreductase;(R)-3-hydroxyhexanoyl-[acp] reductase, EC 2.3.1.86, 2.3.1.85, 1.1.1.100
   3-Oxohexanoyl-[acp] + NADPH + H+ -> NADP+ + D-3-Hydroxyhexanoyl-[acp]  (system)
   Genes: PP_2783

2. (3R)-3-hydroxyhexanoyl-[acyl-carrier protein] dehydratase;(R)-3-hydroxyhexanoyl-[acp] dehydratase;(R)3-hydroxyhexanoyl-[acp]-[acyl-carrier protein]hydro-lyase (trans-hex-2-enoyl-[acyl-carrier-protein]-forming), EC 2.3.1.86, 2.3.1.85, 4.2.1.59
   D-3-Hydroxyhexanoyl-[acp] -> (2E)-Hexenoyl-[acp] + H2O  (system)
   Genes: PP_1602

3. acetoacetyl-[acyl-carrier-protein]:NADPH+ oxidoreductase;acetoacyl-[acp] reductase;3-oxoacyl-[acyl-carrier-protein] reductase;acetoacetyl-[acyl-carrier protein] reductase;acetoacetyl-[acp] reductase, EC 2.3.1.86, 2.3.1.85, 1.1.1.100
   Acetoacetyl-ACP + NADPH + H+ -> Beta-3-hydroxybutyryl-ACPs + NADP+  (system)
   Genes: PP_0581 or PP_1914 or PP_2783

4. (R)-3-hydroxybutanoyl-[acp] dehydratase;3-hydroxyacyl-ACP dehydratase, mitochondrial;(R)-3-hydroxybutanoyl-[acyl-carrier protein] hydro-lyase;(3R)-3-hydroxybutanoyl-[acyl-carrier-protein] dehydrase;(3R)-3-hydroxybutanoyl-[acyl-carrier protein] dehydratase, EC 2.3.1.86, 2.3.1.85, 4.2.1.59
   Beta-3-hydroxybutyryl-ACPs -> Crotonyl-ACPs + H2O  (system)
   Genes: PP_1602

5. (R)-3-hydroxydodecanoyl-[acp] reductase;(R)-3-hydroxydodecanoyl-[acyl-carrier-protein]:NADP+ oxidoreductase, EC 2.3.1.86, 2.3.1.85, 1.1.1.100
   3-oxododecanoyl-acp + NADPH + H+ -> NADP+ + D-3-Hydroxydodecanoyl-[acp]  (system)
   Genes: PP_2783

6. (R)-3-hydroxydodecanoyl-[acp] dehydratase;(R)3-hydroxydodecanoyl-[acp]-[acyl-carrier protein]hydro-lyase (trans-dodeca-2-enoyl-[acyl-carrier-protein]-forming);(3R)-3-hydroxydodecanoyl dehydratase;3-hydroxydodecanoyl-[acyl-carrier protein] dehydratase;(3R)-3-hydroxydodecanoyl-[acyl-carrier protein] dehydratase, EC 2.3.1.86, 2.3.1.85, 4.2.1.59
   D-3-Hydroxydodecanoyl-[acp] -> (2E)-Dodecenoyl-[acp] + H2O  (system)
   Genes: PP_1602

7. (R)-3-hydroxydecanoyl-[acp] reductase;(R)-3-hydroxydecanoyl-[acyl-carrier-protein]:NADP+ oxidoreductase, EC 2.3.1.86, 2.3.1.85, 1.1.1.100
   3-oxodecanoyl-acp + NADPH + H+ -> (R)-3-Hydroxydecanoyl-[acyl-carrier protein] + NADP+  (system)
   Genes: PP_2783

8. (R)-3-hydroxydecanoyl-[acp] dehydratase;(3R)-3-hydroxydecanoyl-[acp] dehydratase;(3R)-3-hydroxydecanoyl-[acyl-carrier protein] dehydratase;3-hydroxydecanoyl-[acyl-carrier-protein] dehydratase;(R)3-hydroxydecenoyl-[acp]-[acyl-carrier protein]hydro-lyase (trans-Delta2-decenoyl-[acyl-carrier-protein]-forming);3-hydroxydecanoyl-[acp] dehydrase, EC 2.3.1.86, 2.3.1.85, 4.2.1.59
   (R)-3-Hydroxydecanoyl-[acyl-carrier protein] -> O-(S-2E-decenoylpantetheine-4'-phosphoryl)-L-serine residue + H2O  (system)
   Genes: PP_1602 or PP_4174

9. (R)-3-hydroxyoctanoyl-[acp] reductase;(R)-3-hydroxyoctanoyl-[acyl-carrier-protein]:NADP+ oxidoreductase, EC 2.3.1.86, 2.3.1.85, 1.1.1.100
   3-oxooctanoyl-acp + NADPH + H+ -> 3-Hydroxy-octanoyl-ACPs + NADP+  (system)
   Genes: PP_2783

10. 3-hydroxyoctanoyl-[acp] dehydratase;(R)3-hydroxyoctanoyl-[acp]-[acyl-carrier protein]hydro-lyase (trans-oct-2-enoyl-[acyl-carrier-protein]-forming);(3R)-3-hydroxyoctanoyl-[acyl-carrier protein] dehydratase;3-hydroxyoctanoyl-[acyl-carrier-protein] dehydratase;(R)-3-hydroxyoctanoyl-[acp]dehydratase, EC 2.3.1.86, 2.3.1.85, 4.2.1.59
   3-Hydroxy-octanoyl-ACPs -> (2E)-Octenoyl-[acp] + H2O  (system)
   Genes: PP_1602

11. (R)-3-hydroxymyristoyl-[acyl-carrier-protein]:NADP+ oxidoreductase;(R)-3-hydroxymyristoyl-[acp] reductase, EC 2.3.1.86, 2.3.1.85, 1.1.1.100
   3-oxotetradecanoyl-acp + NADPH + H+ -> NADP+ + HMA  (system)
   Genes: PP_2783

12. (R)-3-hydroxymyristoyl-[acp] dehydratase;3-hydroxymyristoyl-[acyl-carrier protein] dehydratase;(R)3-hydroxymyristoyl-[acp]-[acyl-carrier protein]hydro-lyase (trans-tetradeca-2-enoyl-[acyl-carrier-protein]-forming);(3R)-3-hydroxymyristoyl-[acyl-carrier protein] dehydratase, EC 2.3.1.86, 2.3.1.85, 4.2.1.59
   HMA -> (2E)-Tetradecenoyl-[acp] + H2O  (system)
   Genes: PP_1602

13. (R)-3-hydroxypalmitoyl-[acyl-carrier-protein]:NADP+ oxidoreductase;(R)-3-hydroxypalmitoyl-[acp] reductase, EC 2.3.1.86, 2.3.1.85, 1.1.1.100
   3-oxohexadecanoyl-acp + NADPH + H+ -> NADP+ + O-(S-3R-hydroxyhexadecanoylpantetheine-4'-phosphoryl)-L-serine residue  (system)
   Genes: PP_2783

14. (3R)-3-hydroxypalmitoyl-[acyl-carrier protein] dehydratase;3-hydroxypalmitoyl-[acp] dehydratase;3-hydroxypalmitoyl-ACP dehydratase;(R)-3-hydroxypalmitoyl-ACP dehydratase, EC 2.3.1.86, 2.3.1.85, 4.2.1.59
   O-(S-3R-hydroxyhexadecanoylpantetheine-4'-phosphoryl)-L-serine residue -> (2E)-Hexadecenoyl-[acp] + H2O  (system)
   Genes: PP_1602
   Evidence: PMID 4881058